One subsystem of KBase model GCF_000007985.2, a genome-scale metabolic model of Geobacter sulfurreducens PCA: 5 reactions and 5 genes.
The model file names no subsystems; reactions are grouped by the subsystem or pathway that their identifiers have in BiGG, VMH, KEGG or MetaCyc, so a group may be only a fragment of its pathway.

- NADP + GDP-L-fucose <=> NADPH + H+ + GDP-4-dehydro-D-rhamnose in the cytosol. GDP-L-fucose:NADP+ 4-oxidoreductase (3,5-epimerizing) (EC 1.1.1.271), encoded by GSU0627. KEGG R05692.
- D-mannose-6-phosphate <=> D-Mannose1-phosphate in the cytosol. D-Mannose 6-phosphate 1,6-phosphomutase (EC 5.4.2.8), encoded by GSU3254 and GSU2013. KEGG R01818.
- GTP + D-Mannose1-phosphate <=> PPi + GDP-mannose in the cytosol. GTP:alpha-D-mannose-1-phosphate guanylyltransferase (EC 2.7.7.13), encoded by GSU3254. KEGG R00885.
- GDP-mannose => H2O + GDP-4-dehydro-D-rhamnose in the cytosol. GDP-mannose 4,6-hydro-lyase (GDP-4-dehydro-6-deoxy-D-mannose-forming) (EC 4.2.1.47), encoded by GSU0626. KEGG R00888.
- GDP + D-Mannose1-phosphate <=> Phosphate + GDP-mannose in the cytosol. GDP:D-mannose-1-phosphate guanylyltransferase (EC 2.7.7.22), encoded by GSU1202. KEGG R00883.

Genes: GSU0626, GSU3254, GSU1202, GSU0627, GSU2013

Subsystem: Fructose and mannose metabolism